# Cardiolipin Biosynthesis CL(a-13:0/a-25:0/a-17:0/a-21:0) (SMP0044992, PW045896)

Organism: Homo sapiens
Category: Disease

## Description
Cardiolipin (CL) is an important component of the inner mitochondrial membrane where it constitutes about 20% of the total lipid composition. It is essential for the optimal function of numerous enzymes that are involved in mitochondrial energy metabolism. (Wikipedia) Cardiolipin biosynthesis occurs mainly in the mitochondria, but there also exists an alternative synthesis route for CDP-diacylglycerol that takes place in the endoplasmic reticulum. This second route may supplement this pathway. All membrane-localized enzymes are coloured dark green in the image. First, dihydroxyacetone phosphate (or glycerone phosphate) from glycolysis is used by the cytosolic enzyme glycerol-3-phosphate dehydrogenase [NAD(+)] to synthesize sn-glycerol 3-phosphate. Second, the mitochondrial outer membrane enzyme glycerol-3-phosphate acyltransferase esterifies an acyl-group to the sn-1 position of sn-glycerol 3-phosphate to form 1-acyl-sn-glycerol 3-phosphate (lysophosphatidic acid or LPA). Third, the enzyme 1-acyl-sn-glycerol-3-phosphate acyltransferase converts LPA into phosphatidic acid (PA or 1,2-diacyl-sn-glycerol 3-phosphate) by esterifying an acyl-group to the sn-2 position of the glycerol backbone. PA is then transferred to the inner mitochondrial membrane to continue cardiolipin synthesis. Fourth, magnesium-dependent phosphatidate cytidylyltransferase catalyzes the conversion of PA into CDP-diacylglycerol. Fifth, CDP-diacylglycerol--glycerol-3-phosphate 3-phosphatidyltransferase synthesizes phosphatidylglycerophosphate (PGP). Sixth, phosphatidylglycerophosphatase and protein-tyrosine phosphatase dephosphorylates PGP to form phosphatidylglycerol (PG). Last, cardiolipin synthase catalyzes the synthesis of cardiolipin by transferring a phosphatidyl group from a second CDP-diacylglycerol to PG. It requires a divalent metal cation cofactor. Newly synthesized cardiolipins undergo remodeling, a process carried out by the enzyme tafazzin. A mutated tafazzin gene disrupts this post-synthetic remodeling and causes Barth syndrome (BTHS), an X-linked human disease (PMID: 16973164). BTHS patients seem to lack acyl specificity and consequently, many potential cardiolipin species can exist (PMID: 16226238).

## Proteins
Phosphatidate cytidylyltransferase 2 (CDS2, O95674); Cardiolipin synthase (CRLS1, Q9UJA2); CDP-diacylglycerol--glycerol-3-phosphate 3-phosphatidyltransferase, mitochondrial (PGS1, Q32NB8); Glycerol-3-phosphate acyltransferase 1, mitochondrial (GPAM, Q9HCL2); Glycerol-3-phosphate dehydrogenase [NAD(+)], cytoplasmic (GPD1, P21695); Phosphatidylglycerophosphatase and protein-tyrosine phosphatase 1 (PTPMT1, Q8WUK0); 1-acyl-sn-glycerol-3-phosphate acyltransferase epsilon (AGPAT5, Q9NUQ2)

## Metabolites
Anteisopentacosanoyl-CoA; Anteisotridecanoyl-CoA; CDP-DG(a-13:0/a-25:0); CDP-DG(a-17:0/a-21:0); CL(a-13:0/a-25:0/a-17:0/a-21:0); Coenzyme A; Cytidine monophosphate; Cytidine triphosphate; Dihydroxyacetone phosphate; Glycerol 3-phosphate; Hydrogen Ion; LPA(a-13:0/0:0); NAD; NADH; PA(a-13:0/a-25:0); PG(a-13:0/a-25:0); PGP(a-13:0/a-25:0); Phosphate; Pyrophosphate; Water

## Reactions
1. NADH + Dihydroxyacetone phosphate + Hydrogen Ion => NAD + Glycerol 3-phosphate; enzyme: Glycerol-3-phosphate dehydrogenase [NAD(+)], cytoplasmic (GPD1)
2. Anteisotridecanoyl-CoA + Glycerol 3-phosphate => Coenzyme A + LPA(a-13:0/0:0); enzyme: Glycerol-3-phosphate acyltransferase 1, mitochondrial (GPAM)
3. Anteisopentacosanoyl-CoA + LPA(a-13:0/0:0) => Coenzyme A + PA(a-13:0/a-25:0); enzyme: 1-acyl-sn-glycerol-3-phosphate acyltransferase epsilon (AGPAT5)
4. Cytidine triphosphate + PA(a-13:0/a-25:0) => CDP-DG(a-13:0/a-25:0) + Pyrophosphate; enzyme: Phosphatidate cytidylyltransferase 2 (CDS2); EC 2.7.7.41
5. CDP-DG(a-13:0/a-25:0) + Glycerol 3-phosphate => PGP(a-13:0/a-25:0) + Cytidine monophosphate; enzyme: CDP-diacylglycerol--glycerol-3-phosphate 3-phosphatidyltransferase, mitochondrial (PGS1); EC 2.7.8.5
6. PGP(a-13:0/a-25:0) + Water => PG(a-13:0/a-25:0) + Phosphate; enzyme: Phosphatidylglycerophosphatase and protein-tyrosine phosphatase 1 (PTPMT1)
7. PG(a-13:0/a-25:0) + CDP-DG(a-17:0/a-21:0) => Cytidine monophosphate + CL(a-13:0/a-25:0/a-17:0/a-21:0); enzyme: Cardiolipin synthase (CRLS1)

## Linked pathways
Glycolysis via Dihydroxyacetone phosphate

## References
PMID 16678169, PMID 21173190, PMID 22409430, PMID 18238778, PMID 16460752, PMID 24549054, PMID 7772607, PMID 14702039, PMID 17974005